# Nucleotide metabolism - Corynebacterium flavescens
KEGG pathway cfc01232
Organism: Corynebacterium flavescens (Prokaryotes > Bacteria > Actinomycetota > Corynebacterium)
Genes are placed on KEGG's reference pathway by orthology. The organism may not use every step.
Class: Pathway map

Deoxyribonucleotide biosynthesis, ADP/GDP/CDP/UDP => dATP/dGTP/dCTP/dUTP (module M00053, complete in this genome):
(1) ADP => dADP. dADP + Thioredoxin disulfide + H2O <=> Thioredoxin + ADP (R02017, EC 1.17.4.1). Catalysed by ribonucleoside-diphosphate reductase alpha chain: CFLV_10285; ribonucleoside-diphosphate reductase beta chain: CFLV_10275, CFLV_12475.
(2) dADP <=> dATP. ATP + dADP <=> ADP + dATP (R01137, EC 2.7.4.6). Catalysed by nucleoside-diphosphate kinase: CFLV_09280.
(3) New starting compound: GDP => dGDP. dGDP + Thioredoxin disulfide + H2O <=> GDP + Thioredoxin (R02019, EC 1.17.4.1). Catalysed by ribonucleoside-diphosphate reductase alpha chain: CFLV_10285; ribonucleoside-diphosphate reductase beta chain: CFLV_10275, CFLV_12475.
(4) dGDP <=> dGTP. ATP + dGDP <=> ADP + dGTP (R01857, EC 2.7.4.6). Catalysed by nucleoside-diphosphate kinase: CFLV_09280.
(5) New starting compound: CDP => dCDP. dCDP + Thioredoxin disulfide + H2O <=> Thioredoxin + CDP (R02024, EC 1.17.4.1). Catalysed by ribonucleoside-diphosphate reductase alpha chain: CFLV_10285; ribonucleoside-diphosphate reductase beta chain: CFLV_10275, CFLV_12475.
(6) dCDP <=> dCTP. ATP + dCDP <=> ADP + dCTP (R02326, EC 2.7.4.6). Catalysed by nucleoside-diphosphate kinase: CFLV_09280.
(7) New starting compound: UDP <=> dUDP. dUDP + Thioredoxin disulfide + H2O <=> Thioredoxin + UDP (R02018, EC 1.17.4.1). Catalysed by ribonucleoside-diphosphate reductase alpha chain: CFLV_10285; ribonucleoside-diphosphate reductase beta chain: CFLV_10275, CFLV_12475.
(8) dUDP <=> dUTP. ATP + dUDP <=> ADP + dUTP (R02331, EC 2.7.4.6). Catalysed by nucleoside-diphosphate kinase: CFLV_09280.

Pyrimidine deoxyribonucleotide biosynthesis, UDP => dTTP (module M00938, complete in this genome):
(1) UDP <=> dUDP. Reaction R02018 (CFLV_10285, CFLV_10275, CFLV_12475), as in step 7 of module M00053.
(2) dUDP <=> dUTP. Reaction R02331 (CFLV_09280), as in step 8 of module M00053.
(3) dUTP => dUMP. dUTP + H2O <=> dUMP + Diphosphate (R02100, EC 3.6.1.23). Catalysed by dUTP diphosphatase: CFLV_07130.
(4) dUMP => dTMP. dUMP + 5,10-Methylenetetrahydrofolate <=> Dihydrofolate + dTMP (R02101, EC 2.1.1.45). Catalysed by thymidylate synthase: CFLV_04005. Alternatively: 5,10-Methylenetetrahydrofolate + dUMP + NADPH + H+ <=> Tetrahydrofolate + dTMP + NADP+ (R06613, EC 2.1.1.148). Catalysed by thymidylate synthase (FAD): CFLV_07495.
(5) dTMP => dTDP. ATP + dTMP <=> ADP + dTDP (R02094, EC 2.7.4.9). Catalysed by dTMP kinase: CFLV_03445.
(6) dTDP <=> dTTP. ATP + dTDP <=> ADP + dTTP (R02093, EC 2.7.4.6). Catalysed by nucleoside-diphosphate kinase: CFLV_09280.

Guanine ribonucleotide biosynthesis, IMP => GDP,GTP (module M00050, complete in this genome):
(1) IMP => Xanthosine 5'-phosphate. IMP + NAD+ + H2O <=> Xanthosine 5'-phosphate + NADH + H+ (R01130, EC 1.1.1.205). Catalysed by IMP dehydrogenase: CFLV_02585, CFLV_02590.
(2) Xanthosine 5'-phosphate => GMP. ATP + Xanthosine 5'-phosphate + Ammonia <=> AMP + Diphosphate + GMP (R01230, EC 6.3.5.2). Catalysed by GMP synthase (glutamine-hydrolysing): CFLV_02605, CFLV_03705. Alternatively: ATP + Xanthosine 5'-phosphate + L-Glutamine + H2O <=> AMP + Diphosphate + GMP + L-Glutamate (R01231, EC 6.3.5.2). Catalysed by GMP synthase (glutamine-hydrolysing): CFLV_02605, CFLV_03705.
(3) GMP <=> GDP. ATP + GMP <=> ADP + GDP (R00332, EC 2.7.4.8). Catalysed by guanylate kinase: CFLV_06740.
(4) GDP <=> GTP. ATP + GDP <=> ADP + GTP (R00330, EC 2.7.4.6). Catalysed by nucleoside-diphosphate kinase: CFLV_09280.

Pyrimidine ribonucleotide biosynthesis, UMP => UDP/UTP,CDP/CTP (module M00052, complete in this genome):
(1) UMP <=> UDP. ATP + UMP <=> ADP + UDP (R00158, EC 2.7.4.22). Catalysed by uridylate kinase: pyrH (CFLV_07740).
(2) UDP <=> UTP. ATP + UDP <=> ADP + UTP (R00156, EC 2.7.4.6). Catalysed by nucleoside-diphosphate kinase: CFLV_09280.
(3) UTP => CTP. ATP + UTP + Ammonia <=> ADP + Orthophosphate + CTP (R00571, EC 6.3.4.2). Catalysed by CTP synthase: CFLV_08930. Alternatively: ATP + UTP + L-Glutamine + H2O <=> ADP + Orthophosphate + CTP + L-Glutamate (R00573, EC 6.3.4.2). Catalysed by CTP synthase: CFLV_08930.
(4) CTP <=> CDP. ATP + CDP <=> ADP + CTP (R00570, EC 2.7.4.6). Catalysed by nucleoside-diphosphate kinase: CFLV_09280.

Adenine ribonucleotide biosynthesis, IMP => ADP,ATP (module M00049, complete in this genome):
(1) IMP => N6-(1,2-Dicarboxyethyl)-AMP. GTP + IMP + L-Aspartate <=> GDP + Orthophosphate + N6-(1,2-Dicarboxyethyl)-AMP (R01135, EC 6.3.4.4). Catalysed by adenylosuccinate synthase: CFLV_11395.
(2) N6-(1,2-Dicarboxyethyl)-AMP => AMP. N6-(1,2-Dicarboxyethyl)-AMP <=> Fumarate + AMP (R01083, EC 4.3.2.2). Catalysed by adenylosuccinate lyase: CFLV_10800.
(3) AMP <=> ADP. ATP + AMP <=> 2 ADP (R00127, EC 2.7.4.3). Catalysed by adenylate kinase: CFLV_02340.
(4) ADP <=> ATP. ATP + NDP <=> ADP + Nucleoside triphosphate (R00331, EC 2.7.4.6). Catalysed by nucleoside-diphosphate kinase: CFLV_09280.

Adenine ribonucleotide degradation, AMP => Urate (module M00958, partly present):
(1) AMP => IMP. Reaction R00181. No gene is listed for this step.
(2) IMP => Inosine. IMP + H2O <=> Inosine + Orthophosphate (R01126, EC 3.1.3.5). Catalysed by 5'-nucleotidase: CFLV_08795.
(3) From the substrate of step 1: AMP => Adenosine. AMP + H2O <=> Adenosine + Orthophosphate (R00183, EC 3.1.3.5). Catalysed by 5'-nucleotidase: CFLV_08795.
(4) Adenosine => Inosine. Adenosine + H2O <=> Inosine + Ammonia (R01560, EC 3.5.4.4). Catalysed by purine-nucleoside/S-methyl-5'-thioadenosine phosphorylase / adenosine deaminase: CFLV_08240.
(5) Inosine <=> Hypoxanthine. Inosine + Orthophosphate <=> Hypoxanthine + alpha-D-Ribose 1-phosphate (R01863, EC 2.4.2.1). Catalysed by purine-nucleoside/S-methyl-5'-thioadenosine phosphorylase / adenosine deaminase: CFLV_08240.
(6) Hypoxanthine => Xanthine. Reaction R01768 or R01769. No gene is listed for this step.
(7) Xanthine => Urate. Reaction R02103 or R02107. No gene is listed for this step.

Guanine ribonucleotide degradation, GMP => Urate (module M00959, partly present):
(1) GMP => Guanosine. GMP + H2O <=> Guanosine + Orthophosphate (R01227, EC 3.1.3.5). Catalysed by 5'-nucleotidase: CFLV_08795.
(2) Guanosine <=> Guanine. Guanosine + Orthophosphate <=> Guanine + alpha-D-Ribose 1-phosphate (R02147, EC 2.4.2.1). Catalysed by purine-nucleoside/S-methyl-5'-thioadenosine phosphorylase / adenosine deaminase: CFLV_08240.
(3) Guanine => Xanthine. Reaction R01676. No gene is listed for this step.
(4) Xanthine => Urate. Reaction R02103 or R02107. No gene is listed for this step.

Further reactions:
  AMP => Adenine. AMP + H2O <=> Adenine + D-Ribose 5-phosphate (R00182, EC 3.2.2.4). Catalysed by AMP nucleosidase: CFLV_00730.
  Adenine <=> AMP. AMP + Diphosphate <=> Adenine + 5-Phospho-alpha-D-ribose 1-diphosphate (R00190, EC 2.4.2.7). Catalysed by adenine phosphoribosyltransferase: CFLV_06940.
  Hypoxanthine => IMP. IMP + Diphosphate <=> Hypoxanthine + 5-Phospho-alpha-D-ribose 1-diphosphate (R01132, EC 2.4.2.8). Catalysed by hypoxanthine phosphoribosyltransferase: CFLV_11135.
  GMP => IMP. IMP + Ammonia + NADP+ <=> GMP + NADPH + H+ (R01134, EC 1.7.1.7). Catalysed by GMP reductase: CFLV_11065.
  dGTP => Deoxyguanosine. dGTP + H2O <=> Deoxyguanosine + Triphosphate (R01856, EC 3.1.5.1). Catalysed by dGTPase: CFLV_08865.
  dGMP => Deoxyguanosine. dGMP + H2O <=> Deoxyguanosine + Orthophosphate (R01968, EC 3.1.3.5). Catalysed by 5'-nucleotidase: CFLV_08795.
  Guanine => GMP. GMP + Diphosphate <=> Guanine + 5-Phospho-alpha-D-ribose 1-diphosphate (R01229, EC 2.4.2.8). Catalysed by hypoxanthine phosphoribosyltransferase: CFLV_11135.
  dGMP <=> dGDP. ATP + dGMP <=> ADP + dGDP (R02090, EC 2.7.4.8). Catalysed by guanylate kinase: CFLV_06740.
  Uracil => UMP. UMP + Diphosphate <=> Uracil + 5-Phospho-alpha-D-ribose 1-diphosphate (R00966, EC 2.4.2.9). Catalysed by uracil phosphoribosyltransferase: CFLV_02860; pyrimidine operon attenuation protein / uracil phosphoribosyltransferase: CFLV_06775.
  UMP => Uridine. UMP + H2O <=> Uridine + Orthophosphate (R00963, EC 3.1.3.5). Catalysed by 5'-nucleotidase: CFLV_08795.
  CMP => Cytidine. CMP + H2O <=> Cytidine + Orthophosphate (R00511, EC 3.1.3.5). Catalysed by 5'-nucleotidase: CFLV_08795.
  CMP <=> CDP. ATP + CMP <=> ADP + CDP (R00512, EC 2.7.4.25). Catalysed by CMP/dCMP kinase: CFLV_06100.
  dUMP => dUDP. ATP + dUMP <=> ADP + dUDP (R02098, EC 2.7.4.9). Catalysed by dTMP kinase: CFLV_03445.
  dUMP => Deoxyuridine. dUMP + H2O <=> Deoxyuridine + Orthophosphate (R02102, EC 3.1.3.5). Catalysed by 5'-nucleotidase: CFLV_08795.
  dCMP => Deoxycytidine. dCMP + H2O <=> Deoxycytidine + Orthophosphate (R01664, EC 3.1.3.5). Catalysed by 5'-nucleotidase: CFLV_08795.
  dCMP <=> dCDP. ATP + dCMP <=> ADP + dCDP (R01665, EC 2.7.4.25). Catalysed by CMP/dCMP kinase: CFLV_06100.
  dCTP => dUTP. dCTP + H2O <=> dUTP + Ammonia (R02325, EC 3.5.4.13). Catalysed by dCTP deaminase: CFLV_11620.
  dTMP => Thymidine. dTMP + H2O <=> Thymidine + Orthophosphate (R01569, EC 3.1.3.5). Catalysed by 5'-nucleotidase: CFLV_08795.
  dTTP => dTMP. dTTP + H2O <=> dTMP + Diphosphate (R11323, EC 3.6.1.-). Catalysed by nucleoside triphosphate pyrophosphatase: CFLV_02940.
  Inosine => Hypoxanthine. Inosine + H2O <=> Hypoxanthine + D-Ribose (R01770, EC 3.2.2.1). Catalysed by purine nucleosidase: CFLV_06515.
  Adenosine => Adenine. Adenosine + H2O <=> Adenine + D-Ribose (R01245, EC 3.2.2.1). Catalysed by purine nucleosidase: CFLV_06515.
  Adenosine <=> Adenine. Adenosine + Orthophosphate <=> Adenine + alpha-D-Ribose 1-phosphate (R01561, EC 2.4.2.1). Catalysed by purine-nucleoside/S-methyl-5'-thioadenosine phosphorylase / adenosine deaminase: CFLV_08240.
  Xanthine => Xanthosine 5'-phosphate. Xanthosine 5'-phosphate + Diphosphate <=> Xanthine + 5-Phospho-alpha-D-ribose 1-diphosphate (R02142, EC 2.4.2.8). Catalysed by hypoxanthine phosphoribosyltransferase: CFLV_11135.
  Xanthosine 5'-phosphate => Xanthosine. Xanthosine 5'-phosphate + H2O <=> Xanthosine + Orthophosphate (R02719, EC 3.1.3.5). Catalysed by 5'-nucleotidase: CFLV_08795.
  Xanthosine => Xanthine. Xanthosine + H2O <=> Xanthine + D-Ribose (R02143, EC 3.2.2.1). Catalysed by purine nucleosidase: CFLV_06515.
  UTP => UMP. UTP + H2O <=> UMP + Diphosphate (R00662, EC 3.6.1.-). Catalysed by nucleoside triphosphate pyrophosphatase: CFLV_02940.
  CTP => CMP. CTP + H2O <=> CMP + Diphosphate (R00515, EC 3.6.1.-). Catalysed by nucleoside triphosphate pyrophosphatase: CFLV_02940.
  Guanosine => Guanine. Guanosine + H2O <=> Guanine + D-Ribose (R01677, EC 3.2.2.1). Catalysed by purine nucleosidase: CFLV_06515.
  XTP => Xanthosine 5'-phosphate. XTP + H2O <=> Xanthosine 5'-phosphate + Diphosphate (R02720, EC 3.6.1.66). Catalysed by XTP/dITP diphosphohydrolase: CFLV_10185.
  dIDP <=> dITP. ATP + dIDP <=> ADP + dITP (R03530, EC 2.7.4.6). Catalysed by nucleoside-diphosphate kinase: CFLV_09280.
  dITP => 2'-Deoxyinosine 5'-phosphate. dITP + H2O <=> 2'-Deoxyinosine 5'-phosphate + Diphosphate (R03531, EC 3.6.1.66). Catalysed by XTP/dITP diphosphohydrolase: CFLV_10185.
  2'-Deoxyinosine 5'-phosphate => Deoxyinosine. 2'-Deoxyinosine 5'-phosphate + H2O <=> Deoxyinosine + Orthophosphate (R12958, EC 3.1.3.5). Catalysed by 5'-nucleotidase: CFLV_08795.
  IDP <=> ITP. ATP + IDP <=> ADP + ITP (R00722, EC 2.7.4.6). Catalysed by nucleoside-diphosphate kinase: CFLV_09280.
  dAMP <=> dADP. ATP + dAMP <=> ADP + dADP (R01547, EC 2.7.4.3). Catalysed by adenylate kinase: CFLV_02340.
  dAMP => Deoxyadenosine. dAMP + H2O <=> Deoxyadenosine + Orthophosphate (R02088, EC 3.1.3.5). Catalysed by 5'-nucleotidase: CFLV_08795.

Modules complete in this genome:
  Adenine ribonucleotide biosynthesis, IMP => ADP,ATP (M00049)
  Guanine ribonucleotide biosynthesis, IMP => GDP,GTP (M00050)
  Pyrimidine ribonucleotide biosynthesis, UMP => UDP/UTP,CDP/CTP (M00052)
  Deoxyribonucleotide biosynthesis, ADP/GDP/CDP/UDP => dATP/dGTP/dCTP/dUTP (M00053)
  Pyrimidine deoxyribonucleotide biosynthesis, UDP => dTTP (M00938)
